One subsystem of Generated by homology with MetaCyc database (JunGeng/Microbiota-D3), a genome-scale metabolic model of Bifidobacterium catenulatum DSM 16992 = JCM 1194 = LMG 11043: 8 reactions and 8 genes.

1. glutamate racemase, EC 5.1.1.3
   L-glutamate <=> D-glutamate  (system)
   Genes: murI [WP_033512504.1]

2. UDP-N-acetylmuramoylalanine--D-glutamate ligase;UDP-N-acetylmuramoyl-L-alaninemdashD-glutamate ligase, EC 6.3.2.9
   ATP + UDP-N-acetyl-alpha-D-muramoyl-L-alanine + D-glutamate => ADP + H+ + phosphate + UDP-N-acetyl-alpha-D-muramoyl-L-alanyl-D-glutamate  (system)
   Genes: WP_033512497.1

3. UDP-N-acetylmuramoyl-L-alanyl-D-glutamatemdash2,6-diaminopimelate ligase;UDP-N-acetylmuramoyl-L-alanyl-D-glutamate--2,6-diaminopimelate ligase, EC 6.3.2.13
   ATP + meso-diaminopimelate + UDP-N-acetyl-alpha-D-muramoyl-L-alanyl-D-glutamate => ADP + H+ + phosphate + UDP-N-acetyl-alpha-D-muramoyl-L-alanyl-gamma-D-glutamyl-meso-2,6-diaminopimelate  (system)
   Genes: BBCT_RS06040 [WP_003834355.1]

4. D-alanyl-D-alanine-adding enzyme;UDP-N-acetylmuramoyl-tripeptide--D-alanyl-D-alanine ligase, EC 6.3.2.10
   ATP + D-alanyl-D-alanine + UDP-N-acetyl-alpha-D-muramoyl-L-alanyl-gamma-D-glutamyl-meso-2,6-diaminopimelate => ADP + UDP-N-acetyl-alpha-D-muramoyl-L-alanyl-gamma-D-glutamyl-meso-2,6-diaminopimeloyl-D-alanyl-D-alanine + H+ + phosphate  (system)
   Genes: BBCT_RS06115 [WP_003834339.1]

5. D-alanine-D-alanine ligase;D-alaninemdashD-alanine ligase;D-alanine--D-alanine ligase;D-alanine:D-alanine ligase, EC 6.3.2.4
   ATP + 2 D-alanine => ADP + D-alanyl-D-alanine + H+ + phosphate  (system)
   Genes: BBCT_RS00855 [WP_033512575.1]

6. UDP-N-acetylglucosamine 1-carboxyvinyltransferase;UDP-N-acetylglucosamine enolpyruvyl transferase, EC 2.5.1.7
   phosphoenolpyruvate + UDP-N-acetyl-alpha-D-glucosamine => phosphate + UDP-N-acetyl-alpha-D-glucosamine-enolpyruvate  (system)
   Genes: murA [WP_004220229.1]

7. UDP-N-acetylenolpyruvylglucosamine reductase;UDP-N-acetylenolpyruvoylglucosamine reductase, EC 1.3.1.98
   NADPH + H+ + UDP-N-acetyl-alpha-D-glucosamine-enolpyruvate => NADP+ + UDP-N-acetyl-alpha-D-muramate  (system)
   Genes: BBCT_RS01420 [WP_003836050.1]

8. UDP-N-acetylmuramatemdashL-alanine ligase;UDP-N-acetylmuramate--L-alanine ligase;UDP-N-acetylmuramoyl--L-alanine ligase, EC 6.3.2.8
   ATP + L-alanine + UDP-N-acetyl-alpha-D-muramate => ADP + UDP-N-acetyl-alpha-D-muramoyl-L-alanine + H+ + phosphate  (system)
   Genes: murC [WP_003834344.1]

Genes: murI, BBCT_RS00855, BBCT_RS01420, murA, BBCT_RS06040, BBCT_RS06115, WP_033512497.1, murC

Subsystem: UDP-N-acetylmuramoyl-pentapeptide biosynthesis I (meso-diaminopimelate containing)